Lactobacillus plantarum strain MF1298 (Tjmoutinho/Lactobacillus): One carbon pool by folate
Organism: Lactiplantibacillus plantarum
11 reactions and 7 genes.
The model file names no subsystems; reactions are grouped by the subsystem or pathway that their identifiers have in BiGG, VMH, KEGG or MetaCyc, so a group may be only a fragment of its pathway.

1. 5-methyltetrahydrofolate:NADP+ oxidoreductase (rxn00910_c), EC 1.5.1.20
   NADP + 5-Methyltetrahydrofolate <=> NADPH + H+ + 5-10-Methylenetetrahydrofolate  (cytosol)
   Genes: 1590_._323_._peg_._1150

2. 5,10-methylenetetrahydrofolate:NADP+ oxidoreductase (rxn00907_c), EC 1.5.1.5
   NADP + 5-10-Methylenetetrahydrofolate <=> NADPH + 5-10-Methenyltetrahydrofolate  (cytosol)
   Genes: 1590_._323_._peg_._1331 and 1590_._323_._peg_._1331

3. 5,10-Methenyltetrahydrofolate 5-hydrolase(decyclizing) (rxn01211_c), EC 3.5.4.9
   H2O + 5-10-Methenyltetrahydrofolate <=> H+ + 10-Formyltetrahydrofolate  (cytosol)
   Genes: 1590_._323_._peg_._1489 or (1590_._323_._peg_._1331 and 1590_._323_._peg_._1331)

4. Formate:tetrahydrofolate ligase (ADP-forming) (rxn00690_c), EC 6.3.4.3
   ATP + Formate + Tetrahydrofolate <=> ADP + Phosphate + 10-Formyltetrahydrofolate  (cytosol)
   Genes: 1590_._323_._peg_._1489

5. rxn03005 (rxn03005_c), EC 2.1.2.2
   2 H+ + Tetrahydrofolate + N-Formyl-GAR <=> H2O + 5-10-Methenyltetrahydrofolate + GAR  (cytosol)
   Genes: 1590_._323_._peg_._2275

6. S-Aminomethyldihydrolipoylprotein:(6S)-tetrahydrofolate aminomethyltransferase (ammonia-forming) (rxn01652_c), EC 2.1.2.10
   H2O + 5-10-Methenyltetrahydrofolate <=> H+ + 5-Formyltetrahydrofolate  (cytosol)
   Genes: 1590_._323_._peg_._2275

7. 5-Formyltetrahydrofolate:L-glutamate N-formiminotransferase (rxn02283_c), EC 2.1.2.5
   L-Glutamate + 5-Formyltetrahydrofolate <=> H+ + Tetrahydrofolate + N-Formyl-L-glutamate  (cytosol)
   Genes: 1590_._323_._peg_._1347

8. 5,6,7,8-Tetrahydrofolate:NADP+ oxidoreductase (rxn00686_c), EC 1.5.1.3
   NADP + Tetrahydrofolate <=> NADPH + H+ + Dihydrofolate  (cytosol)
   Genes: 1590_._323_._peg_._1567

9. Dihydrofolate:NADP+ oxidoreductase (rxn01602_c), EC 1.5.1.3
   NADP + Dihydrofolate <=> NADPH + H+ + Folate  (cytosol)
   Genes: 1590_._323_._peg_._1567

10. 5-Formyltetrahydrofolate cyclo-ligase (ADP-forming) (rxn01653_c), EC 6.3.3.2
   ATP + 5-Formyltetrahydrofolate => ADP + Phosphate + 5-10-Methenyltetrahydrofolate  (cytosol)
   Genes: 1590_._323_._peg_._1304

11. 5-methyltetrahydrofolate:NAD+ oxidoreductase (rxn04954_c), EC 1.5.1.20
   NAD + 5-Methyltetrahydrofolate <=> NADH + H+ + 5-10-Methylenetetrahydrofolate  (cytosol)
   Genes: 1590_._323_._peg_._1150

Genes: 1590_._323_._peg_._1150, 1590_._323_._peg_._1331, 1590_._323_._peg_._1347, 1590_._323_._peg_._1489, 1590_._323_._peg_._1304, 1590_._323_._peg_._2275, 1590_._323_._peg_._1567